One subsystem of AGORA2 Pseudomonas aeruginosa PA45, a genome-scale metabolic model of Pseudomonas aeruginosa PA45, version 2.01: 19 reactions and 20 genes.
Reactions are grouped by the subsystem they have in other AGORA2 strains.

1. ATP:2-deoxy-5-hydroxymethylcytidine-5-diphosphate phosphotransferase
   2-Deoxy-5-hydroxymethylcytidine-5-diphosphate + ATP <=> 2-Deoxy-5-hydroxymethylcytidine-5-triphosphate + ADP  (cytoplasm)
   Genes: WP_003453753.1

2. Cytosine Deaminase, EC 3.5.4.1
   cytosine + H2O + H+ => Ammonium + uracil  (cytoplasm)
   Genes: H734_RS29145 or WP_003163399.1
   Rhea 20608; KEGG R00974; MetaNetX MNXR96927

3. Dihydropyrimidinase (5, 6-Dihydrouracil), EC 3.5.2.2
   5,6-dihydrouracil + H2O => N-carbamoyl-beta-alaninate + H+  (cytoplasm)
   Genes: H734_RS29165 or H734_RS17010 or H734_RS26535
   Rhea 16124; KEGG R02269; MetaNetX MNXR97432

4. B-Ureidopropionase, EC 3.5.1.6
   N-carbamoyl-beta-alaninate + H2O + 2 H+ => beta-alanine + CO2 + Ammonium  (cytoplasm)
   Genes: H734_RS29180
   KEGG R00905; MetaNetX MNXR96347

5. Dihydropyrimidinase (Dihydrothymine), EC 3.5.2.2
   5,6-dihydrothymine + H2O => 3-Ureidoisobutyrate + H+  (cytoplasm)
   Genes: H734_RS29165 or H734_RS26535 or H734_RS17010
   MetaNetX MNXR97433

6. Beta-Ureidopropionase (D-3-Amino-Isobutanoate Forming)
   3-Ureidoisobutyrate + H2O + 2 H+ => D-3-Amino-isobutanoate + CO2 + Ammonium  (cytoplasm)
   Genes: H734_RS29180
   MetaNetX MNXR96346

7. Dihydrothymin Dehydrogenase (NADP), EC 1.3.1.2
   5,6-dihydrothymine + NADP+ <=> H+ + NADPH + Thymine  (cytoplasm)
   Genes: H734_RS29155
   MetaNetX MNXR97815

8. Thymidine Phosphorylase, EC 2.4.2.2, 2.4.2.4
   phosphate + Thymidine <=> 2-Deoxy-D-ribose 1-phosphate + Thymine  (cytoplasm)
   Genes: WP_003161759.1 or H734_RS20860
   KEGG R01570; MetaNetX MNXR104887

9. dihydrouracil dehydrogenase (NADP) irreversible
   5,6-dihydrouracil + NADP+ => H+ + NADPH + uracil  (cytoplasm)
   Genes: H734_RS29155

10. DUTP Diphosphatase, EC 3.6.1.-, 3.6.1.23, 3.6.1.9
   dUTP + H2O => dUMP + H+ + Diphosphate  (cytoplasm)
   Genes: H734_RS25545 or WP_003098293.1 or WP_003113476.1 or H734_RS05205
   Rhea 10251; KEGG R02100; MetaNetX MNXR97822

11. 5-Nucleotidase (dUMP), EC 3.1.3.5, 3.1.3.89
   dUMP + H2O => Deoxyuridine + phosphate  (cytoplasm)
   Genes: WP_003106611.1 or H734_RS14495
   Rhea 29358; KEGG R02102; MetaNetX MNXR102028

12. 5-Methylcytosine aminohydrolase, EC 3.5.4.1
   5-Methylcytosine + H2O + H+ => Ammonium + Thymine  (cytoplasm)
   Genes: H734_RS29145 or WP_003163399.1
   MetaNetX MNXR83288

13. 5-Nucleotidase (dCMP), EC 3.1.3.5, 3.1.3.89
   dCMP + H2O => Deoxycytidine + phosphate  (cytoplasm)
   Genes: WP_003106611.1
   Rhea 29366; KEGG R01664; MetaNetX MNXR102033

14. Deoxycytidine Deaminase, EC 3.5.4.5
   Deoxycytidine + H2O + H+ => Deoxyuridine + Ammonium  (cytoplasm)
   Genes: H734_RS04360
   Rhea 13436; KEGG R02485; MetaNetX MNXR97207

15. 5-Nucleotidase (CMP), EC 3.1.3.5, 3.1.3.91
   CMP + H2O => Cytidine + phosphate  (cytoplasm)
   Genes: WP_003106611.1
   Rhea 29370; KEGG R00511; MetaNetX MNXR102034

16. Cytidine Deaminase, EC 3.5.4.5
   Cytidine + H2O + H+ => Ammonium + Uridine  (cytoplasm)
   Genes: H734_RS04360
   Rhea 16072; KEGG R01878; MetaNetX MNXR97039

17. 5-Nucleotidase (dTMP), EC 3.1.3.35, 3.1.3.5, 3.1.3.89
   dTMP + H2O => phosphate + Thymidine  (cytoplasm)
   Genes: WP_003106611.1
   Rhea 11083; KEGG R01569; MetaNetX MNXR102035

18. P1,P4-Bis(5-nucleosyl)-tetraphosphate nucleotidohydrolase, EC 3.6.1.17
   H2O + P1,P4-Bis(5-uridyl) tetraphosphate; UppppU <=> 2 H+ + UMP + UTP  (cytoplasm)
   Genes: H734_RS01895 or H734_RS12805 or H734_RS30165
   MetaNetX MNXR73713

19. 5-Nucleotidase (UMP), EC 3.1.3.5
   H2O + UMP => phosphate + Uridine  (cytoplasm)
   Genes: WP_003106611.1
   Rhea 29362; KEGG R00963; MetaNetX MNXR102032

Genes: WP_003453753.1, H734_RS29180, H734_RS29145, WP_003163399.1, H734_RS04360, H734_RS29165, H734_RS17010, H734_RS26535, H734_RS29155, H734_RS25545, WP_003098293.1, WP_003113476.1, H734_RS05205, WP_003106611.1, H734_RS14495, WP_003161759.1, H734_RS20860, H734_RS01895, H734_RS12805, H734_RS30165

Subsystem: Pyrimidine catabolism